Phosphonate and phosphate metabolism in an organism or community that the file does not name
Subsystem of GCF_015550705.1 (pascalaldo/bigg_models_data), a genome-scale metabolic model of an organism or community that the file does not name. It holds 3 reactions and 4 genes.
The model file names no subsystems; reactions are grouped by the subsystem or pathway that their identifiers have in BiGG, VMH, KEGG or MetaCyc, so a group may be only a fragment of its pathway.

reaction | equation | compartment | EC | gene rule | PMID
PHHL2 | Phosphonoacetaldehyde + H2O + H+ + NAD+ -> NADH + Phosphonoacetate | cytosol | - | CLOINNGCF_015550705_01245 | -
PHHL | H2O + Phosphonoacetate <-> Acetate + 3 H+ + Phosphate | cytosol | - | - | -
PHNO | H2O + NAD+ + Phosphonate <-> 3 H+ + NADH + Phosphate | cytosol | - | CLOINNGCF_015550705_13035 or CLOINNGCF_015550705_13040 or CLOINNGCF_015550705_13050 | -